Xylan Metabolism in an organism or community that the file does not name
Subsystem of SRR9222398.asm1 (Gibbons-Lab/2021_microbiome_course_data), a genome-scale metabolic model of an organism or community that the file does not name. It holds 4 reactions and 1 gene.
The model file names no subsystems; reactions are grouped by the subsystem or pathway that their identifiers have in BiGG, VMH, KEGG or MetaCyc, so a group may be only a fragment of its pathway.

1. Alpha-glucuronidase, de-branching xylan (GLCURS1)
   H2O + Xylan (4 backbone units, 1 glcur side chain) ⇌ D-Glucuronate + Xylotetraose  (cytosol)

2. Exo-xylosidase (XYLOS1)
   3 H2O + Xylotetraose ⇌ 4 D-Xylose  (cytosol)
   Genes: k141_150_64

3. Exo-xylosidase (XYLOS2)
   2 H2O + Xylotriose ⇌ 3 D-Xylose  (cytosol)
   Genes: k141_150_64

4. Exo-xylosidase (XYLOS3)
   H2O + Xylobiose ⇌ 2 D-Xylose  (cytosol)
   Genes: k141_150_64